One subsystem of AGORA2 Salmonella enterica subsp enterica serovar Newport str CVM 19443, a genome-scale metabolic model of Salmonella enterica subsp enterica serovar Newport str CVM 19443, version 2.01: 5 reactions and 2 genes.

1. UDP-apiose:apigenin 7-O-beta-D-glucoside 2-O-beta-D-apiofuranosyltransferase
   Apigenin 7-O-beta-D-glucoside + UDP-apiose <=> Apigenin 7-O-[beta-D-apiosyl-(1->2)-beta-D-glucoside] + H+ + UDP  (cytosol)
   Genes: SEEN443_RS31800

2. arabinotriose arabinosidase, periplasmatic
   Arabinotriose + 2 H2O => 3 L-arabinose  (periplasm)

3. a-galactosidase (melibiose), EC 3.2.1.22
   H2O + Melibiose => D-Galactose + D-glucose  (cytosol)
   Genes: SEEN443_RS45440

4. a-galactosidase (stachyose), EC 3.2.1.22
   H2O + Stachyose <=> D-Galactose + Raffinose  (cytosol)
   Genes: SEEN443_RS45440

5. Raffinose galactohydrolase, EC 3.2.1.22
   H2O + Raffinose => D-Galactose + Sucrose  (cytosol)
   Genes: SEEN443_RS45440

Genes: SEEN443_RS31800, SEEN443_RS45440

Subsystem: Plant polysaccharide degradation